Pentose and glucuronate interconversions in Faecalibacterium sp. An122
Subsystem of 1965551.0 (lanl/friendlyNets), a genome-scale metabolic model of Faecalibacterium sp. An122. It holds 12 reactions and 15 genes.
The model file names no subsystems; reactions are grouped by the subsystem or pathway that their identifiers have in BiGG, VMH, KEGG or MetaCyc, so a group may be only a fragment of its pathway.

1. 5-Dehydro-4-deoxy-D-glucuronate ketol-isomerase (rxn03043_c0), EC 5.3.1.17
   5-Dehydro-4-deoxy-D-glucuronate ⇌ 2,5-Diketo-3-deoxy-D-gluconate  (cytosol)
   Genes: WP_087246676.1

2. 2-Dehydro-3-deoxy-D-gluconate:NAD+ 5-oxidoreductase (rxn01124_c0), EC 1.1.1.125, 1.1.1.127
   2-keto-3-deoxygluconate + NAD ⇌ NADH + H+ + 2,5-Diketo-3-deoxy-D-gluconate  (cytosol)
   Genes: WP_143405431.1 or WP_143405379.1 or WP_087383727.1 or WP_087246677.1 or WP_242957028.1

3. UTP:alpha-D-glucose-1-phosphate uridylyltransferase (rxn00213_c0), EC 2.7.7.9
   UTP + Glucose-1-phosphate → PPi + UDP-glucose  (cytosol)
   Genes: WP_087382103.1

4. D-Galacturonate aldose-ketose-isomerase (rxn01457_c0), EC 5.3.1.12
   D-Galacturonate ⇌ D-Tagaturonate  (cytosol)
   Genes: WP_087246682.1

5. D-Altronate:NAD+ 3-oxidoreductase (rxn01857_c0), EC 1.1.1.58
   D-Altronate + NAD ⇌ NADH + H+ + D-Tagaturonate  (cytosol)
   Genes: WP_087368233.1

6. D-Galacturonate aldose-ketose-isomerase (rxn15293_c0), EC 5.3.1.12
   galacturonate ⇌ D-Tagaturonate  (cytosol)
   Genes: WP_087246682.1

7. ATP:L-xylulose 1-phosphotransferase (rxn01390_c0), EC 2.7.1.5
   L-Lyxulose + ATP → L-Xylulose 1-phosphate + ADP + H+  (cytosol)
   Genes: WP_087384993.1

8. D-altronate hydro-lyase (2-dehydro-3-deoxy-D-gluconate-forming) (rxn01122_c0), EC 4.2.1.7
   D-Altronate → H2O + 2-keto-3-deoxygluconate  (cytosol)
   Genes: WP_087383162.1

9. D-Mannonate:NAD+ 5-oxidoreductase (rxn01775_c0), EC 1.1.1.57
   D-Mannonate + NAD ⇌ D-Fructuronate + NADH + H+  (cytosol)
   Genes: WP_087383174.1 or WP_087383336.1

10. D-glucuronate aldose-ketose-isomerase (rxn01080_c0), EC 5.3.1.12
   Glucuronate ⇌ D-Fructuronate  (cytosol)
   Genes: WP_087246682.1

11. L-Arabitol:NADP+ 1-oxidoreductase (rxn01291_c0), EC 1.1.1.21
   L-Lyxitol + NADP ⇌ L-Arabinose + NADPH + H+  (cytosol)
   Genes: WP_087381666.1

12. D-mannonate hydro-lyase (rxn03885_c0), EC 4.2.1.8
   D-Mannonate → H2O + 2-keto-3-deoxygluconate  (cytosol)
   Genes: WP_087383171.1

Genes: WP_087246676.1, WP_087382103.1, WP_143405431.1, WP_143405379.1, WP_087383727.1, WP_087246677.1, WP_242957028.1, WP_087246682.1, WP_087368233.1, WP_087384993.1, WP_087383162.1, WP_087383174.1, WP_087383336.1, WP_087381666.1, WP_087383171.1